Organism: Bos taurus
Category: Metabolite Pathway / Metabolic
Propagated by homology from SMP0018802

## Steps
1. NADH + Dihydroxyacetone phosphate + Hydrogen Ion => NAD + Glycerol 3-phosphate; catalyst: Glycerol-3-phosphate dehydrogenase [NAD(+)], cytoplasmic (GPD1)
2. Stearoyl-CoA + Glycerol 3-phosphate => Coenzyme A + LPA(18:0/0:0); catalyst: Dihydroxyacetone phosphate acyltransferase (GNPAT)
3. Transport: LPA(18:0/0:0) [Mitochondrial Outer Membrane] => LPA(18:0/0:0) [Endoplasmic Reticulum Membrane]
4. Eicosapentaenoyl-CoA + LPA(18:0/0:0) => Coenzyme A + PA(18:0/20:5(5Z,8Z,11Z,14Z,17Z)); catalyst: 1-acyl-sn-glycerol-3-phosphate acyltransferase alpha (AGPAT1)
5. Water + PA(18:0/20:5(5Z,8Z,11Z,14Z,17Z)) => DG(18:0/20:5(5Z,8Z,11Z,14Z,17Z)/0:0) + Phosphate; catalyst: Lipin 1 (LPIN1)
6. DG(18:0/20:5(5Z,8Z,11Z,14Z,17Z)/0:0) + Nervonoyl-CoA => Coenzyme A + TG(18:0/20:5(5Z,8Z,11Z,14Z,17Z)/24:1(15Z)); catalyst: Diacylglycerol O-acyltransferase 1 (DGAT1)

## Linked pathways
Glycolysis via Dihydroxyacetone phosphate

## Proteins
Glycerol-3-phosphate dehydrogenase [NAD(+)], cytoplasmic (GPD1, Q5EA88); Dihydroxyacetone phosphate acyltransferase (GNPAT, A4IF87); Lipin 1 (LPIN1, E1BPE8); Diacylglycerol O-acyltransferase 1 (DGAT1, Q8MK44); 1-acyl-sn-glycerol-3-phosphate acyltransferase alpha (AGPAT1, Q95JH2)

## Metabolites
Coenzyme A; DG(18:0/20:5(5Z,8Z,11Z,14Z,17Z)/0:0); Dihydroxyacetone phosphate; Eicosapentaenoyl-CoA; Glycerol 3-phosphate; Hydrogen Ion; LPA(18:0/0:0); NAD; NADH; Nervonoyl-CoA; PA(18:0/20:5(5Z,8Z,11Z,14Z,17Z)); Phosphate; Stearoyl-CoA; TG(18:0/20:5(5Z,8Z,11Z,14Z,17Z)/24:1(15Z)); Water

## Summary
A triglyceride (TG, triacylglycerol, TAG, or triacylglyceride) is an ester derived from glycerol and three fatty acids. Triglycerides are the main constituents of body fat in humans and other animals, as well as vegetable fat. They are also present in the blood to enable the bidirectional transference of adipose fat and blood glucose from the liver, and are a major component of human skin oils (Wikipedia). De novo biosynthesis of triglycerides is also known as the phosphatidic acid pathway, and it is mainly associated with the liver and adipose tissue. All membrane-localized enzymes are coloured dark green in the image. First, dihydroxyacetone phosphate (or glycerone phosphate) from glycolysis is used by the cytosolic enzyme glycerol-3-phosphate dehydrogenase [NAD(+)] to synthesize sn-glycerol 3-phosphate. Second, the mitochondrial outer membrane enzyme glycerol-3-phosphate acyltransferase esterifies an acyl-group to the sn-1 position of sn-glycerol 3-phosphate to form 1-acyl-sn-glycerol 3-phosphate (lysophosphatidic acid or LPA). The next three steps are localized to the endoplasmic reticulum membrane. The enzyme 1-acyl-sn-glycerol-3-phosphate acyltransferase converts LPA into phosphatidic acid (1,2-diacyl-sn-glycerol 3-phosphate) by esterifying an acyl-group to the sn-2 position of the glycerol backbone. Next, magnesium-dependent phosphatidate phosphatase catalyzes the conversion of phosphatidic acid into diacylglycerol. Last, the enzyme diacylglycerol O-acyltransferase synthesizes triacylglycerol from diacylglycerol and a fatty acyl-CoA.

## References
PMID 8944226, PMID 16305752, PMID 11860120, PMID 19393038, PMID 11827942, PMID 12077321

Pathway: De Novo Triacylglycerol Biosynthesis TG(18:0/20:5(5Z,8Z,11Z,14Z,17Z)/24:1(15Z)) (SMP0074803, PW075819)